IGPS (BioSystemsUM/BioISO): genome-scale metabolic model of Escherichia coli str. K-12 substr. MG1655
File IGPS.xml in the GitHub repository BioSystemsUM/BioISO.

The model has 2582 reactions, 1805 metabolites and 1366 genes. Metabolites by compartment: cytoplasm 1039, periplasm 442, extracellular 324.

Subsystems (reactions, genes):
- Transport, Inner Membrane: 332, 248
- Exchange and demand reactions: 330, 0
- Transport, Outer Membrane Porin: 270, 7
- Glycerophospholipid Metabolism: 246, 24
- Cofactor and Prosthetic Group Biosynthesis: 219, 179
- Alternate Carbon Metabolism: 195, 178
- Nucleotide Salvage Pathway: 140, 78
- Cell Envelope Biosynthesis: 134, 53
- Inorganic Ion Transport and Metabolism: 112, 82
- Lipopolysaccharide Biosynthesis / Recycling: 71, 56
- Oxidative Phosphorylation: 52, 99
- Transport, Outer Membrane: 46, 24
- Membrane Lipid Metabolism: 41, 15
- Arginine and Proline Metabolism: 40, 41
- Murein Recycling: 38, 29
- Unassigned: 27, 34
- Purine and Pyrimidine Biosynthesis: 25, 22
- Tyrosine, Tryptophan, and Phenylalanine Metabolism: 22, 24
- tRNA Charging: 22, 24
- Glycolysis/Gluconeogenesis: 22, 33
- Threonine and Lysine Metabolism: 19, 20
- Valine, Leucine, and Isoleucine Metabolism: 16, 15
- Methionine Metabolism: 15, 15
- Murein Biosynthesis: 15, 10
- Citric Acid Cycle: 14, 22
- Glycine and Serine Metabolism: 14, 15
- Nitrogen Metabolism: 13, 16
- Cysteine Metabolism: 13, 25
- Pentose Phosphate Pathway: 12, 15
- Pyruvate Metabolism: 10, 39
- Histidine Metabolism: 10, 9
- Methylglyoxal Metabolism: 9, 8
- Alanine and Aspartate Metabolism: 9, 12
- Folate Metabolism: 9, 10
- Anaplerotic Reactions: 8, 10
- Glutamate Metabolism: 6, 11
- Glyoxylate Metabolism: 4, 4
- Reactions with no subsystem: 2, 0

Biomass reaction E. coli biomass objective function (iJO1366) - WT - with 53.95 GAM estimate: 0.000223 10-Formyltetrahydrofolate [cytoplasm] + 0.000223 2-Demethylmenaquinol 8 [cytoplasm] + 2.5e-05 [2Fe-2S] iron-sulfur cluster [cytoplasm] + 0.000248 [4Fe-4S] iron-sulfur cluster [cytoplasm] + 0.000223 5-Methyltetrahydrofolate [cytoplasm] + 0.000279 Acetyl-CoA [cytoplasm] + 0.000223 Adenosylcobalamin [cytoplasm] + 0.499149 L-Alanine [cytoplasm] + 0.000223 S-Adenosyl-L-methionine [cytoplasm] + 0.28742 L-Arginine [cytoplasm] + 0.234232 L-Asparagine [cytoplasm] + 0.234232 L-Aspartate [cytoplasm] + 54.12 ATP [cytoplasm] + 0.000116 bis-molybdopterin guanine dinucleotide [cytoplasm] + 2e-06 Biotin [cytoplasm] + 0.004952 Calcium [cytoplasm] + 0.000223 chorismate [cytoplasm] + 0.004952 Chloride [cytoplasm] + 0.000168 Coenzyme A [cytoplasm] + 2.4e-05 Co2+ [cytoplasm] + 0.129799 CTP [cytoplasm] + 0.000674 Cu2+ [cytoplasm] + 0.088988 L-Cysteine [cytoplasm] + 0.024805 dATP [cytoplasm] + 0.025612 dCTP [cytoplasm] + 0.025612 dGTP [cytoplasm] + 0.024805 dTTP [cytoplasm] + 0.000223 Enterochelin [cytoplasm] + 0.000223 Flavin adenine dinucleotide oxidized [cytoplasm] + 0.006388 Fe2+ [cytoplasm] + 0.007428 Fe3+ [cytoplasm] + 0.255712 L-Glutamine [cytoplasm] + 0.255712 L-Glutamate [cytoplasm] + 0.595297 Glycine [cytoplasm] + 0.154187 Glycogen [cytoplasm] + 0.000223 Reduced glutathione [cytoplasm] + 0.209121 GTP [cytoplasm] + 48.7529 H2O [cytoplasm] + 0.000223 Heme O [cytoplasm] + 0.092056 L-Histidine [cytoplasm] + 0.282306 L-Isoleucine [cytoplasm] + 0.18569 potassium [cytoplasm] + 0.437778 L-Leucine [cytoplasm] + 3e-06 lipoate (protein bound) [cytoplasm] + 0.333448 L-Lysine [cytoplasm] + 3.1e-05 Malonyl-CoA [cytoplasm] + 0.149336 L-Methionine [cytoplasm] + 0.008253 magnesium [cytoplasm] + 0.000223 5,10-Methylenetetrahydrofolate [cytoplasm] + 0.000658 Mn2+ [cytoplasm] + 7e-06 Molybdate [cytoplasm] + 7e-06 molybdopterin cytosine dinucleotide [cytoplasm] + 7e-06 molybdopterin guanine dinucleotide [cytoplasm] + 0.000223 Menaquinol 8 [cytoplasm] + 0.001787 Nicotinamide adenine dinucleotide [cytoplasm] + 4.5e-05 Nicotinamide adenine dinucleotide - reduced [cytoplasm] + 0.000112 Nicotinamide adenine dinucleotide phosphate [cytoplasm] + 0.000335 Nicotinamide adenine dinucleotide phosphate - reduced [cytoplasm] + 0.012379 Ammonium [cytoplasm] + 0.000307 nickel [cytoplasm] + 0.012366 phosphatidylethanolamine (dihexadecanoyl, n-C16:0) [cytoplasm] + 0.009618 phosphatidylethanolamine (dihexadec-9enoyl, n-C16:1) [cytoplasm] + 0.004957 phosphatidylethanolamine (dioctadec-11-enoyl, n-C18:1) [cytoplasm] + 0.005707 Phosphatidylglycerol (dihexadecanoyl, n-C16:0) [cytoplasm] + 0.004439 Phosphatidylglycerol (dihexadec-9-enoyl, n-C16:1) [cytoplasm] + 0.002288 Phosphatidylglycerol (dioctadec-11-enoyl, n-C18:1) [cytoplasm] + 0.180021 L-Phenylalanine [cytoplasm] + 0.000223 Protoheme [cytoplasm] + 0.214798 L-Proline [cytoplasm] + 0.03327 Putrescine [cytoplasm] + 0.000223 Pyridoxal 5'-phosphate [cytoplasm] + 0.000223 Ubiquinol-8 [cytoplasm] + 0.000223 Riboflavin [cytoplasm] + 0.209684 L-Serine [cytoplasm] + 0.000223 Siroheme [cytoplasm] + 0.004126 Sulfate [cytoplasm] + 0.006744 Spermidine [cytoplasm] + 9.8e-05 Succinyl-CoA [cytoplasm] + 0.000223 5,6,7,8-Tetrahydrofolate [cytoplasm] + 0.000223 Thiamine diphosphate [cytoplasm] + 0.246506 L-Threonine [cytoplasm] + 0.055234 L-Tryptophan [cytoplasm] + 0.133993 L-Tyrosine [cytoplasm] + 5.5e-05 Undecaprenyl diphosphate [cytoplasm] + 0.140101 UTP [cytoplasm] + 0.411184 L-Valine [cytoplasm] + 0.000324 Zinc [cytoplasm] + 0.008151 core oligosaccharide lipid A [extracellular] + 0.002944 cardiolipin (tetrahexadecanoyl, n-C16:0) [periplasm] + 0.00229 cardiolipin (tetrahexadec-9-enoyl, n-C16:1) [periplasm] + 0.00118 cardiolipin (tetraoctadec-11-enoyl, n-C18:1) [periplasm] + 0.001345 two linked disacharide tripeptide murein units (uncrosslinked, middle of chain) [periplasm] + 0.000605 two disacharide linked murein units, tripeptide crosslinked tetrapeptide (A2pm->D-ala) (middle of chain) [periplasm] + 0.005381 two linked disacharide tetrapeptide murein units (uncrosslinked, middle of chain) [periplasm] + 0.005448 two disacharide linked murein units, tetrapeptide corsslinked tetrapeptide (A2pm->D-ala) (middle of chain) [periplasm] + 0.000673 three disacharide linked murein units (tetrapeptide crosslinked tetrapeptide (A2pm->D-ala) & tetrapeptide corsslinked tetrapeptide (A2pm->D-ala)) (middle of chain) [periplasm] + 0.031798 phosphatidylethanolamine (dihexadecanoyl, n-C16:0) [periplasm] + 0.024732 phosphatidylethanolamine (dihexadec-9enoyl, n-C16:1) [periplasm] + 0.012747 phosphatidylethanolamine (dioctadec-11-enoyl, n-C18:1) [periplasm] + 0.004892 Phosphatidylglycerol (dihexadecanoyl, n-C16:0) [periplasm] + 0.003805 Phosphatidylglycerol (dihexadec-9-enoyl, n-C16:1) [periplasm] + 0.001961 Phosphatidylglycerol (dioctadec-11-enoyl, n-C18:1) [periplasm] => 53.95 ADP [cytoplasm] + 53.95 H+ [cytoplasm] + 53.9459 Phosphate [cytoplasm] + 0.749831 Diphosphate [cytoplasm]

Biomass reaction E. coli biomass objective function (iJO1366) - core - with 53.95 GAM estimate: 0.000223 10-Formyltetrahydrofolate [cytoplasm] + 2.6e-05 [2Fe-2S] iron-sulfur cluster [cytoplasm] + 0.000223 2-Octaprenyl-6-hydroxyphenol [cytoplasm] + 0.00026 [4Fe-4S] iron-sulfur cluster [cytoplasm] + 0.513689 L-Alanine [cytoplasm] + 0.000223 S-Adenosyl-L-methionine [cytoplasm] + 0.295792 L-Arginine [cytoplasm] + 0.241055 L-Asparagine [cytoplasm] + 0.241055 L-Aspartate [cytoplasm] + 54.1248 ATP [cytoplasm] + 0.000122 bis-molybdopterin guanine dinucleotide [cytoplasm] + 2e-06 Biotin [cytoplasm] + 0.005205 Calcium [cytoplasm] + 0.005205 Chloride [cytoplasm] + 0.000576 Coenzyme A [cytoplasm] + 2.5e-05 Co2+ [cytoplasm] + 0.133508 CTP [cytoplasm] + 0.000709 Cu2+ [cytoplasm] + 0.09158 L-Cysteine [cytoplasm] + 0.026166 dATP [cytoplasm] + 0.027017 dCTP [cytoplasm] + 0.027017 dGTP [cytoplasm] + 0.026166 dTTP [cytoplasm] + 0.000223 Flavin adenine dinucleotide oxidized [cytoplasm] + 0.006715 Fe2+ [cytoplasm] + 0.007808 Fe3+ [cytoplasm] + 0.26316 L-Glutamine [cytoplasm] + 0.26316 L-Glutamate [cytoplasm] + 0.612638 Glycine [cytoplasm] + 0.215096 GTP [cytoplasm] + 48.6015 H2O [cytoplasm] + 0.094738 L-Histidine [cytoplasm] + 0.290529 L-Isoleucine [cytoplasm] + 0.195193 potassium [cytoplasm] + 0.450531 L-Leucine [cytoplasm] + 0.343161 L-Lysine [cytoplasm] + 0.153686 L-Methionine [cytoplasm] + 0.008675 magnesium [cytoplasm] + 0.000223 5,10-Methylenetetrahydrofolate [cytoplasm] + 0.000691 Mn2+ [cytoplasm] + 7e-06 Molybdate [cytoplasm] + 0.001831 Nicotinamide adenine dinucleotide [cytoplasm] + 0.000447 Nicotinamide adenine dinucleotide phosphate [cytoplasm] + 0.013013 Ammonium [cytoplasm] + 0.000323 nickel [cytoplasm] + 0.017868 phosphatidylethanolamine (dihexadecanoyl, n-C16:0) [cytoplasm] + 0.054154 phosphatidylethanolamine (dihexadec-9enoyl, n-C16:1) [cytoplasm] + 0.185265 L-Phenylalanine [cytoplasm] + 0.000223 Protoheme [cytoplasm] + 0.221055 L-Proline [cytoplasm] + 0.000223 Pyridoxal 5'-phosphate [cytoplasm] + 0.000223 Riboflavin [cytoplasm] + 0.215792 L-Serine [cytoplasm] + 0.000223 Siroheme [cytoplasm] + 0.004338 Sulfate [cytoplasm] + 0.000223 5,6,7,8-Tetrahydrofolate [cytoplasm] + 0.000223 Thiamine diphosphate [cytoplasm] + 0.253687 L-Threonine [cytoplasm] + 0.056843 L-Tryptophan [cytoplasm] + 0.137896 L-Tyrosine [cytoplasm] + 5.5e-05 Undecaprenyl diphosphate [cytoplasm] + 0.144104 UTP [cytoplasm] + 0.423162 L-Valine [cytoplasm] + 0.000341 Zinc [cytoplasm] + 0.019456 KDO(2)-lipid IV(A) [extracellular] + 0.013894 two disacharide linked murein units, pentapeptide crosslinked tetrapeptide (A2pm->D-ala) (middle of chain) [periplasm] + 0.045946 phosphatidylethanolamine (dihexadecanoyl, n-C16:0) [periplasm] + 0.02106 phosphatidylethanolamine (dihexadec-9enoyl, n-C16:1) [periplasm] => 53.95 ADP [cytoplasm] + 53.95 H+ [cytoplasm] + 53.9457 Phosphate [cytoplasm] + 0.773903 Diphosphate [cytoplasm]